Lysine biosynthesis in Alteromonas macleodii
Subsystem of MIT1002_2OrMore_SEED_model (C-CoMP-STC/GEM-mit1002), a genome-scale metabolic model of Alteromonas macleodii. It holds 10 reactions and 9 genes.
The model file names no subsystems; reactions are grouped by the subsystem or pathway that their identifiers have in BiGG, VMH, KEGG or MetaCyc, so a group may be only a fragment of its pathway.

reaction | equation | compartment | EC | gene rule | PMID
rxn03012 | L-2-Amino-6-oxopimelate -> H2O + H+ + tetrahydrodipicolinate | cytosol_0 | 3.5.99.- | unknown gene | -
Succinyl CoA 2 3 4 5 tetrahydropyridine 2 6 dicarboxylate N succinyltransferase | H2O + Succinyl-CoA + tetrahydrodipicolinate -> CoA + N-Succinyl-L-2-amino-6-oxopimelate | cytosol_0 | 2.3.1.117 | MIT1002_01000 | -
2,3,4,5-Tetrahydrodipicolinate:NADP+ oxidoreductase | NADP + tetrahydrodipicolinate <-> NADPH + H+ + Dihydrodipicolinate | cytosol_0 | 1.3.1.26 | MIT1002_01465 | -
2,3,4,5-tetrahydrodipicolinate:NAD+ 4-oxidoreductase | H2O + NAD + tetrahydrodipicolinate <-> NADH + H+ + (2S,4S)-4-Hydroxy-2,3,4,5-tetrahydrodipicolinate | cytosol_0 | 1.17.1.8 | MIT1002_01465 | -
L-aspartate-4-semialdehyde hydro-lyase [adding pyruvate and cyclizing; (2S,4S)-4-hydroxy-2,3,4,5-tetrahydrodipicolinate-forming] | Pyruvate + L-Aspartate4-semialdehyde <-> H2O + H+ + (2S,4S)-4-Hydroxy-2,3,4,5-tetrahydrodipicolinate | cytosol_0 | 4.3.3.7 | MIT1002_02207 | -
N-Succinyl-LL-2,6-diaminoheptanedioate amidohydrolase | H2O + N-Succinyl-L-2,6-diaminopimelate <-> Succinate + LL-2,6-Diaminopimelate | cytosol_0 | 3.5.1.18 | MIT1002_02753 or MIT1002_01545 | -
LL-2,6-Diaminoheptanedioate 2-epimerase | LL-2,6-Diaminopimelate <-> meso-2,6-Diaminopimelate | cytosol_0 | 5.1.1.7 | MIT1002_00159 | -
UDP N acetylmuramoyl L alanyl D glutamate L meso 2 6 diaminoheptanedioate gamma ligase ADP forming | ATP + meso-2,6-Diaminopimelate + UDP-N-acetylmuramoyl-L-alanyl-D-glutamate -> ADP + Phosphate + H+ + UDP-N-acetylmuramoyl-L-alanyl-D-gamma-glutamyl-meso-2-6-diaminopimelate | cytosol_0 | 6.3.2.13 | MIT1002_03030 | -
UDP N acetylmuramoyl L alanyl D glutamyl meso 2 6 diaminoheptanedioate D alanyl D alanine ligaseADP forming | ATP + Ala-Ala + UDP-N-acetylmuramoyl-L-alanyl-D-gamma-glutamyl-meso-2-6-diaminopimelate -> ADP + Phosphate + H+ + UDP-N-acetylmuramoyl-L-alanyl-D-glutamyl-6-carboxy-L-lysyl-D-alanyl- D-alanine | cytosol_0 | 6.3.2.10, 6.3.2.15 | MIT1002_03029 | -
meso 2 6 diaminoheptanedioate carboxy lyase L lysine forming | H+ + meso-2,6-Diaminopimelate -> CO2 + L-Lysine | cytosol_0 | 4.1.1.20 | MIT1002_00160 | -